1196190.3 (emmamglass/PATHGENN): Xylene degradation
Organism: Listeria monocytogenes serotype 1/2a str. 10-1047
4 reactions and 3 genes.
The model file names no subsystems; reactions are grouped by the subsystem or pathway that their identifiers have in BiGG, VMH, KEGG or MetaCyc, so a group may be only a fragment of its pathway.
Gene identifiers with a prefix, such as lmn:LM5578_1238, appear to be sequence matches in KEGG and can belong to other species.

- Propanal + NAD + CoA ⇌ Propionyl-CoA + NADH + H+ in the cytosol. Propanal:Nad+ Oxidoreductase (Coa-Acylating) (EC 1.2.1.-, 1.2.1.87), encoded by lmn:LM5578_1238.
- 4-Methylcatechol + O2 → 2-Hydroxy-5-methyl-cis,cis-muconic semialdehyde + H+ in the cytosol. 4-Methylcatechol:oxygen 2,3-oxidoreductase(decyclizing) (EC 1.13.11.2), encoded by lmn:LM5578_0721.
- 3-Methylcatechol + O2 → 2-Hydroxy-6-oxo-hept-2,4-dienoate + H+ in the cytosol. 3-Methylcatechol:oxygen 2,3-oxidoreductase(decyclizing) (EC 1.13.11.2), encoded by lmn:LM5578_0721.
- 2-Hydroxy-5-methyl-cis,cis-muconate ⇌ 2-Oxo-5-methyl-cis-muconate in the cytosol. 2-Hydroxy-5-Methyl-Cis,Cis-Muconate 2-Oxo-5-Methyl-Cis-Muconate Isomerase (EC 5.3.2.-), encoded by lmo:lmo2564.